Purine metabolism - Aeromonas sp. ASNIH5
KEGG pathway aes00230
Organism: Aeromonas sp. ASNIH5 (Prokaryotes > Bacteria > other Gammaproteobacteria > Aeromonas)
The steps and any description are KEGG's general ones. This genome's genes are matched to them by orthology.
Only part of this genome's gene assignments is listed here.
Class: Metabolism > Nucleotide metabolism

De novo purine biosynthesis, PRPP + glutamine => IMP (module M00048, complete in this genome)
Step 1: 5-Phospho-alpha-D-ribose 1-diphosphate + L-Glutamine => 5-Phosphoribosylamine. 5-Phosphoribosylamine + Diphosphate + L-Glutamate <=> L-Glutamine + 5-Phospho-alpha-D-ribose 1-diphosphate + H2O (R01072, EC 2.4.2.14). Catalysed by amidophosphoribosyltransferase: C2U30_04200.
Step 2: 5-Phosphoribosylamine => 5'-Phosphoribosylglycinamide. ATP + 5-Phosphoribosylamine + Glycine <=> ADP + Orthophosphate + 5'-Phosphoribosylglycinamide (R04144, EC 6.3.4.13). Catalysed by phosphoribosylamine---glycine ligase: C2U30_10400.
Step 3: 5'-Phosphoribosylglycinamide => 5'-Phosphoribosyl-N-formylglycinamide. 10-Formyltetrahydrofolate + 5'-Phosphoribosylglycinamide <=> Tetrahydrofolate + 5'-Phosphoribosyl-N-formylglycinamide (R04325, EC 2.1.2.2). Catalysed by phosphoribosylglycinamide formyltransferase 1: C2U30_00060.
Step 4: 5'-Phosphoribosyl-N-formylglycinamide => 2-(Formamido)-N1-(5'-phosphoribosyl)acetamidine. Reaction R04463.
Step 5: 2-(Formamido)-N1-(5'-phosphoribosyl)acetamidine => Aminoimidazole ribotide. Reaction R04208.
Step 6: Aminoimidazole ribotide => 5-Carboxyamino-1-(5-phospho-D-ribosyl)imidazole. Reaction R07404.
Step 7: 5-Carboxyamino-1-(5-phospho-D-ribosyl)imidazole <=> 1-(5-Phospho-D-ribosyl)-5-amino-4-imidazolecarboxylate (R07405, EC 5.4.99.18). Catalysed by 5-(carboxyamino)imidazole ribonucleotide mutase: purE (C2U30_13625).
Step 8: 1-(5-Phospho-D-ribosyl)-5-amino-4-imidazolecarboxylate <=> 1-(5'-Phosphoribosyl)-5-amino-4-(N-succinocarboxamide)-imidazole. Reaction R04591.
Step 9: 1-(5'-Phosphoribosyl)-5-amino-4-(N-succinocarboxamide)-imidazole <=> 1-(5'-Phosphoribosyl)-5-amino-4-imidazolecarboxamide. 1-(5'-Phosphoribosyl)-5-amino-4-(N-succinocarboxamide)-imidazole <=> Fumarate + 1-(5'-Phosphoribosyl)-5-amino-4-imidazolecarboxamide (R04559, EC 4.3.2.2). Catalysed by adenylosuccinate lyase: C2U30_21530.
Step 10: 1-(5'-Phosphoribosyl)-5-amino-4-imidazolecarboxamide => 1-(5'-Phosphoribosyl)-5-formamido-4-imidazolecarboxamide. 10-Formyltetrahydrofolate + 1-(5'-Phosphoribosyl)-5-amino-4-imidazolecarboxamide <=> Tetrahydrofolate + 1-(5'-Phosphoribosyl)-5-formamido-4-imidazolecarboxamide (R04560, EC 2.1.2.3). Catalysed by phosphoribosylaminoimidazolecarboxamide formyltransferase / IMP cyclohydrolase: purH (C2U30_10395).
Step 11: 1-(5'-Phosphoribosyl)-5-formamido-4-imidazolecarboxamide <=> IMP. IMP + H2O <=> 1-(5'-Phosphoribosyl)-5-formamido-4-imidazolecarboxamide (R01127, EC 3.5.4.10). Catalysed by phosphoribosylaminoimidazolecarboxamide formyltransferase / IMP cyclohydrolase: purH.

Adenine ribonucleotide biosynthesis, IMP => ADP,ATP (module M00049, complete in this genome)
Step 1: IMP => N6-(1,2-Dicarboxyethyl)-AMP. GTP + IMP + L-Aspartate <=> GDP + Orthophosphate + N6-(1,2-Dicarboxyethyl)-AMP (R01135, EC 6.3.4.4). Catalysed by adenylosuccinate synthase: C2U30_07455.
Step 2: N6-(1,2-Dicarboxyethyl)-AMP => AMP. N6-(1,2-Dicarboxyethyl)-AMP <=> Fumarate + AMP (R01083, EC 4.3.2.2). Catalysed by adenylosuccinate lyase: C2U30_21530.
Step 3: AMP <=> ADP. ATP + AMP <=> 2 ADP (R00127, EC 2.7.4.3). Catalysed by adenylate kinase: C2U30_04775.
Step 4: ADP <=> ATP. ATP + NDP <=> ADP + Nucleoside triphosphate (R00331, EC 2.7.4.6). Catalysed by nucleoside-diphosphate kinase: C2U30_01225.

Guanine ribonucleotide biosynthesis, IMP => GDP,GTP (module M00050, partly present)
Step 1: IMP => Xanthosine 5'-phosphate. Reaction R01130.
Step 2: Xanthosine 5'-phosphate => GMP. ATP + Xanthosine 5'-phosphate + Ammonia <=> AMP + Diphosphate + GMP (R01230, EC 6.3.5.2). Catalysed by GMP synthase (glutamine-hydrolysing): guaA (C2U30_04060). Alternatively: ATP + Xanthosine 5'-phosphate + L-Glutamine + H2O <=> AMP + Diphosphate + GMP + L-Glutamate (R01231, EC 6.3.5.2). Catalysed by GMP synthase (glutamine-hydrolysing): guaA.
Step 3: GMP <=> GDP. Reaction R00332.
Step 4: GDP <=> GTP. ATP + GDP <=> ADP + GTP (R00330, EC 2.7.4.6). Catalysed by nucleoside-diphosphate kinase: C2U30_01225.

Guanine ribonucleotide degradation, GMP => Urate (module M00959, partly present)
Step 1: GMP => Guanosine. GMP + H2O <=> Guanosine + Orthophosphate (R01227, EC 3.1.3.5, 3.1.3.-). Catalysed by 5'-nucleotidase: C2U30_00910; 5'/3'-nucleotidase: C2U30_10475; 5'-nucleotidase / UDP-sugar diphosphatase: ushA (C2U30_19775); GMP/IMP 5'-nucleotidase: C2U30_10935.
Step 2: Guanosine <=> Guanine. Guanosine + Orthophosphate <=> Guanine + alpha-D-Ribose 1-phosphate (R02147, EC 2.4.2.1). Catalysed by purine-nucleoside phosphorylase: deoD (C2U30_17415).
Step 3: Guanine => Xanthine. Reaction R01676.
Step 4: Xanthine => Urate. Reaction R02103 or R02107.

Further reactions
IMP => Inosine. IMP + H2O <=> Inosine + Orthophosphate (R01126, EC 3.1.3.5, 3.1.3.-). Catalysed by 5'-nucleotidase: C2U30_00910; 5'/3'-nucleotidase: C2U30_10475; 5'-nucleotidase / UDP-sugar diphosphatase: ushA; GMP/IMP 5'-nucleotidase: C2U30_10935.
AMP => Adenosine. AMP + H2O <=> Adenosine + Orthophosphate (R00183, EC 3.1.3.5). Catalysed by 5'-nucleotidase: C2U30_00910; 5'/3'-nucleotidase: C2U30_10475; 5'-nucleotidase / UDP-sugar diphosphatase: ushA.
Inosine <=> Hypoxanthine. Inosine + Orthophosphate <=> Hypoxanthine + alpha-D-Ribose 1-phosphate (R01863, EC 2.4.2.1). Catalysed by purine-nucleoside phosphorylase: deoD.
Adenine => Hypoxanthine. Adenine + H2O <=> Hypoxanthine + Ammonia (R01244, EC 3.5.4.2). Catalysed by adenine deaminase: C2U30_00915.
Hypoxanthine => IMP. IMP + Diphosphate <=> Hypoxanthine + 5-Phospho-alpha-D-ribose 1-diphosphate (R01132, EC 2.4.2.8). Catalysed by hypoxanthine phosphoribosyltransferase: hpt (C2U30_10215).
Adenine <=> Deoxyadenosine. Deoxyadenosine + Orthophosphate <=> Adenine + 2-Deoxy-D-ribose 1-phosphate (R02557, EC 2.4.2.1). Catalysed by purine-nucleoside phosphorylase: deoD.
dAMP <=> dADP. ATP + dAMP <=> ADP + dADP (R01547, EC 2.7.4.3). Catalysed by adenylate kinase: C2U30_04775.
dADP <=> dATP. ATP + dADP <=> ADP + dATP (R01137, EC 2.7.4.6). Catalysed by nucleoside-diphosphate kinase: C2U30_01225.
dAMP <=> Deoxyadenosine. dAMP + H2O <=> Deoxyadenosine + Orthophosphate (R02088, EC 3.1.3.5, 3.1.3.89). Catalysed by 5'-nucleotidase: C2U30_00910; 5'/3'-nucleotidase: C2U30_10475; 5'-deoxynucleotidase: C2U30_03945; 5'-nucleotidase / UDP-sugar diphosphatase: ushA.
Deoxyinosine <=> Hypoxanthine. Deoxyinosine + Orthophosphate <=> Hypoxanthine + 2-Deoxy-D-ribose 1-phosphate (R02748, EC 2.4.2.1). Catalysed by purine-nucleoside phosphorylase: deoD.
Adenosine <=> Adenine. Adenosine + Orthophosphate <=> Adenine + alpha-D-Ribose 1-phosphate (R01561, EC 2.4.2.1). Catalysed by purine-nucleoside phosphorylase: deoD.
Xanthine => Xanthosine 5'-phosphate. Xanthosine 5'-phosphate + Diphosphate <=> Xanthine + 5-Phospho-alpha-D-ribose 1-diphosphate (R02142, EC 2.4.2.8). Catalysed by hypoxanthine phosphoribosyltransferase: hpt.
Xanthosine 5'-phosphate => Xanthosine. Xanthosine 5'-phosphate + H2O <=> Xanthosine + Orthophosphate (R02719, EC 3.1.3.5). Catalysed by 5'-nucleotidase: C2U30_00910; 5'/3'-nucleotidase: C2U30_10475; 5'-nucleotidase / UDP-sugar diphosphatase: ushA.
Xanthosine <=> Xanthine. Xanthosine + Orthophosphate <=> Xanthine + alpha-D-Ribose 1-phosphate (R02297, EC 2.4.2.1). Catalysed by purine-nucleoside phosphorylase: deoD.
Carbamoyl phosphate => HCO3- + Ammonia. ATP + Ammonia + HCO3- <=> ADP + Carbamoyl phosphate + H2O (R00150, EC 2.7.2.2). Catalysed by carbamate kinase: arcC (C2U30_12985).
GMP => IMP. IMP + Ammonia + NADP+ <=> GMP + NADPH + H+ (R01134, EC 1.7.1.7). Catalysed by GMP reductase: C2U30_08080.
Guanine => GMP. GMP + Diphosphate <=> Guanine + 5-Phospho-alpha-D-ribose 1-diphosphate (R01229, EC 2.4.2.8). Catalysed by hypoxanthine phosphoribosyltransferase: hpt.
dGDP <=> dGTP. ATP + dGDP <=> ADP + dGTP (R01857, EC 2.7.4.6). Catalysed by nucleoside-diphosphate kinase: C2U30_01225.
dGTP => dGMP. dGTP + H2O <=> dGMP + Diphosphate (R01855, EC 3.6.1.-). Catalysed by XTP/dITP diphosphohydrolase: rdgB (C2U30_10370).
dGMP <=> Deoxyguanosine. dGMP + H2O <=> Deoxyguanosine + Orthophosphate (R01968, EC 3.1.3.5, 3.1.3.89). Catalysed by 5'-nucleotidase: C2U30_00910; 5'/3'-nucleotidase: C2U30_10475; 5'-deoxynucleotidase: C2U30_03945; 5'-nucleotidase / UDP-sugar diphosphatase: ushA.
N6-Succino-2-amino-2'-deoxyadenylate => dZMP. N6-Succino-2-amino-2'-deoxyadenylate <=> dZMP + Fumarate (R12851, EC 4.3.2.2). Catalysed by adenylosuccinate lyase: C2U30_21530.
dZDP => dZTP. dZDP + ATP <=> dZTP + ADP (R12853, EC 2.7.4.6). Catalysed by nucleoside-diphosphate kinase: C2U30_01225.
Deoxyguanosine <=> Guanine. Deoxyguanosine + Orthophosphate <=> Guanine + 2-Deoxy-D-ribose 1-phosphate (R01969, EC 2.4.2.1). Catalysed by purine-nucleoside phosphorylase: deoD.
dGTP => Deoxyguanosine. dGTP + H2O <=> Deoxyguanosine + Triphosphate (R01856, EC 3.1.5.1). Catalysed by dGTPase: C2U30_18990.
GTP => Guanosine 3'-diphosphate 5'-triphosphate. ATP + GTP <=> AMP + Guanosine 3'-diphosphate 5'-triphosphate (R00429, EC 2.7.6.5). Catalysed by GTP pyrophosphokinase: C2U30_10515; GTP diphosphokinase / guanosine-3',5'-bis(diphosphate) 3'-diphosphatase: C2U30_13790.
Guanosine 3',5'-bis(diphosphate) <=> GDP. Guanosine 3',5'-bis(diphosphate) + H2O <=> GDP + Diphosphate (R00336, EC 3.1.7.2). Catalysed by GTP diphosphokinase / guanosine-3',5'-bis(diphosphate) 3'-diphosphatase: C2U30_13790.
IDP <=> ITP. ATP + IDP <=> ADP + ITP (R00722, EC 2.7.4.6). Catalysed by nucleoside-diphosphate kinase: C2U30_01225.
ITP => IMP. ITP + H2O <=> IMP + Diphosphate (R00720, EC 3.6.1.66). Catalysed by XTP/dITP diphosphohydrolase: rdgB.
ADP-ribose => D-Ribose 5-phosphate. ADP-ribose + H2O <=> AMP + D-Ribose 5-phosphate (R01054, EC 3.6.1.-). Catalysed by ADP compounds hydrolase: C2U30_10930.
alpha-D-Ribose 1-phosphate <=> D-Ribose 5-phosphate (R01057, EC 5.4.2.7). Catalysed by phosphopentomutase: C2U30_17410.
XTP => Xanthosine 5'-phosphate. XTP + H2O <=> Xanthosine 5'-phosphate + Diphosphate (R02720, EC 3.6.1.66). Catalysed by XTP/dITP diphosphohydrolase: rdgB.
dIDP <=> dITP. ATP + dIDP <=> ADP + dITP (R03530, EC 2.7.4.6). Catalysed by nucleoside-diphosphate kinase: C2U30_01225.
dITP => 2'-Deoxyinosine 5'-phosphate. dITP + H2O <=> 2'-Deoxyinosine 5'-phosphate + Diphosphate (R03531, EC 3.6.1.66). Catalysed by XTP/dITP diphosphohydrolase: rdgB.
2',3'-Cyclic AMP => 3'-AMP. 2',3'-Cyclic AMP + H2O <=> 3'-AMP (R03537, EC 3.1.4.16). Catalysed by 2',3'-cyclic-nucleotide 2'-phosphodiesterase / 3'-nucleotidase: C2U30_11625.
3'-AMP => Adenosine. 3'-AMP + H2O <=> Adenosine + Orthophosphate (R01562, EC 3.1.3.6). Catalysed by 2',3'-cyclic-nucleotide 2'-phosphodiesterase / 3'-nucleotidase: C2U30_11625; 5'/3'-nucleotidase: C2U30_10475.
2',3'-Cyclic GMP => Guanosine 3'-phosphate. 2',3'-Cyclic GMP + H2O <=> Guanosine 3'-phosphate (R05135, EC 3.1.4.16). Catalysed by 2',3'-cyclic-nucleotide 2'-phosphodiesterase / 3'-nucleotidase: C2U30_11625.
Guanosine 3'-phosphate => Guanosine. Guanosine 3'-phosphate + H2O <=> Guanosine + Orthophosphate (R02148, EC 3.1.3.6). Catalysed by 2',3'-cyclic-nucleotide 2'-phosphodiesterase / 3'-nucleotidase: C2U30_11625; 5'/3'-nucleotidase: C2U30_10475.
Adenylyl sulfate => 3'-Phosphoadenylyl sulfate. ATP + Adenylyl sulfate <=> ADP + 3'-Phosphoadenylyl sulfate (R00509, EC 2.7.1.25). Catalysed by adenylylsulfate kinase: cysC (C2U30_10320).

Modules complete in this genome
De novo purine biosynthesis, PRPP + glutamine => IMP (M00048)
Adenine ribonucleotide biosynthesis, IMP => ADP,ATP (M00049)
